Pathway: Biosynthesis of cofactors - Vigna unguiculata (cowpea) (part 2 of 2)
KEGG pathway vun01240
Organism: Vigna unguiculata (cowpea) (Eukaryotes > Plants > Eudicots > Pea family)
The steps and any description are KEGG's general ones. This genome's genes are matched to them by orthology.

[Adenine ribonucleotide biosynthesis, IMP => ADP,ATP (module M00049, complete in this genome)]
(2) N6-(1,2-Dicarboxyethyl)-AMP => AMP. N6-(1,2-Dicarboxyethyl)-AMP <=> Fumarate + AMP (R01083, EC 4.3.2.2). Catalysed by adenylosuccinate lyase: 114194684.
(3) AMP => ADP. ATP + AMP <=> 2 ADP (R00127, EC 2.7.4.3). Catalysed by adenylate kinase: 114162735, 114163940, AMK2 (114169859), 114179005, ADK1 (114179878), 114192410; adenylate kinase: AAK6 (114181185).
(4) ADP => ATP. ATP + NDP <=> ADP + Nucleoside triphosphate (R00331, EC 2.7.4.6). Catalysed by nucleoside-diphosphate kinase: NDPK1, NDPK2, 114177665.

[Lipoic acid biosynthesis, plants and bacteria, octanoyl-ACP => dihydrolipoyl-E2/H (module M00881, complete in this genome)]
(1) Octanoyl-[acp] => [Lipoyl-carrier protein E2]-N6-octanoyl-L-lysine. Octanoyl-[acp] + Lipoyl-carrier protein E2 <=> [Lipoyl-carrier protein E2]-N6-octanoyl-L-lysine + Acyl-carrier protein (R12427, EC 2.3.1.181). Catalysed by lipoyl(octanoyl) transferase: 114165232, 114166264, 114167261, 114186544, 114187949.
(2) [Lipoyl-carrier protein E2]-N6-octanoyl-L-lysine => Enzyme N6-(dihydrolipoyl)lysine. [Lipoyl-carrier protein E2]-N6-octanoyl-L-lysine + [Fe-S] cluster scaffold protein carrying a [4Fe-4S]2+ cluster + 2 S-Adenosyl-L-methionine + 2 Reduced [2Fe-2S] ferredoxin + 8 H+ <=> Enzyme N6-(dihydrolipoyl)lysine + [Fe-S] cluster scaffold protein + 2 Hydrogen sulfide + 4 Fe2+ + 2 L-Methionine + 2 5'-Deoxyadenosine + 2 Oxidized [2Fe-2S] ferredoxin (R12423, EC 2.8.1.8). Catalysed by lipoyl synthase: 114185345, 114185752, 114191783.
(3) From the substrate of step 1: Octanoyl-[acp] => [Glycine cleavage system H]-N6-octanoyl-L-lysine. Octanoyl-[acp] + Glycine cleavage system H <=> [Glycine cleavage system H]-N6-octanoyl-L-lysine + Acyl-carrier protein (R12428, EC 2.3.1.181). Catalysed by lipoyl(octanoyl) transferase: 114165232, 114166264, 114167261, 114186544, 114187949; lipoyl(octanoyl) transferase 2: LIP2 (114189545).
(4) [Glycine cleavage system H]-N6-octanoyl-L-lysine => Dihydrolipoylprotein. [Glycine cleavage system H]-N6-octanoyl-L-lysine + [Fe-S] cluster scaffold protein carrying a [4Fe-4S]2+ cluster + 2 S-Adenosyl-L-methionine + 2 Reduced [2Fe-2S] ferredoxin + 8 H+ <=> Dihydrolipoylprotein + [Fe-S] cluster scaffold protein + 2 Hydrogen sulfide + 4 Fe2+ + 2 L-Methionine + 2 5'-Deoxyadenosine + 2 Oxidized [2Fe-2S] ferredoxin (R12424, EC 2.8.1.8). Catalysed by lipoyl synthase: 114185345, 114185752, 114191783.

[Glutathione biosynthesis, glutamate => glutathione (module M00118, complete in this genome)]
(1) L-Glutamate => gamma-L-Glutamyl-L-cysteine. ATP + L-Glutamate + L-Cysteine <=> ADP + Orthophosphate + gamma-L-Glutamyl-L-cysteine (R00894, EC 6.3.2.2). Catalysed by glutamate---cysteine ligase: 114173153, 114178261.
(2) gamma-L-Glutamyl-L-cysteine => Glutathione. ATP + gamma-L-Glutamyl-L-cysteine + Glycine <=> ADP + Orthophosphate + Glutathione (R00497, EC 6.3.2.3). Catalysed by glutathione synthase: 114186756, 114188952.

[Plastoquinone biosynthesis, homogentisate + solanesyl-PP => plastoquinol (module M00933, complete in this genome)]
(1) Homogentisate + all-trans-Nonaprenyl diphosphate => 2-Methyl-6-solanyl-1,4-benzoquinol. Homogentisate + all-trans-Nonaprenyl diphosphate <=> 2-Methyl-6-solanyl-1,4-benzoquinol + Diphosphate + CO2 (R08782, EC 2.5.1.117). Catalysed by homogentisate solanesyltransferase: 114189752.
(2) 2-Methyl-6-solanyl-1,4-benzoquinol => Plastoquinol-9. S-Adenosyl-L-methionine + 2-Methyl-6-solanyl-1,4-benzoquinol <=> S-Adenosyl-L-homocysteine + Plastoquinol-9 (R10709, EC 2.1.1.295). Catalysed by MPBQ/MSBQ methyltransferase: 114190003, APG1.

[Pimeloyl-ACP biosynthesis, BioC-BioH pathway, malonyl-ACP => pimeloyl-ACP (module M00572, partly present)]
(1) Malonyl-[acyl-carrier protein] => Malonyl-[acp] methyl ester. Reaction R09543. No gene is listed for this step.
(2) Malonyl-[acp] methyl ester => 3-Ketoglutaryl-[acp] methyl ester. Malonyl-[acp] methyl ester + Malonyl-[acyl-carrier protein] <=> 3-Ketoglutaryl-[acp] methyl ester + CO2 + Acyl-carrier protein (R10115, EC 2.3.1.179). Catalysed by 3-oxoacyl-[acyl-carrier-protein] synthase II: 114176177, FAB1 (114178380), KASI (114179345), 114191655.
(3) 3-Ketoglutaryl-[acp] methyl ester => 3-Hydroxyglutaryl-[acp] methyl ester. 3-Ketoglutaryl-[acp] methyl ester + NADPH + H+ <=> 3-Hydroxyglutaryl-[acp] methyl ester + NADP+ (R10116, EC 1.1.1.100). Catalysed by 3-oxoacyl-[acyl-carrier protein] reductase: 114162829, 114179958, 114181982.
(4) 3-Hydroxyglutaryl-[acp] methyl ester => Enoylglutaryl-[acp] methyl ester. 3-Hydroxyglutaryl-[acp] methyl ester <=> Enoylglutaryl-[acp] methyl ester + H2O (R10117, EC 4.2.1.59). Catalysed by 3-hydroxyacyl-[acyl-carrier-protein] dehydratase: 114176047, 114187662.
(5) Enoylglutaryl-[acp] methyl ester => Glutaryl-[acp] methyl ester. Enoylglutaryl-[acp] methyl ester + NADPH + H+ <=> Glutaryl-[acp] methyl ester + NADP+ (R10118, EC 1.3.1.10). Catalysed by enoyl-[acyl-carrier protein] reductase I: MOD1 (114169731).
(6) Glutaryl-[acp] methyl ester => 3-Ketopimeloyl-[acp] methyl ester. Glutaryl-[acp] methyl ester + Malonyl-[acyl-carrier protein] <=> 3-Ketopimeloyl-[acp] methyl ester + CO2 + Acyl-carrier protein (R10119, EC 2.3.1.179). Catalysed by 3-oxoacyl-[acyl-carrier-protein] synthase II: 114176177, FAB1, KASI, 114191655.
(7) 3-Ketopimeloyl-[acp] methyl ester => 3-Hydroxypimeloyl-[acp] methyl ester. 3-Ketopimeloyl-[acp] methyl ester + NADPH + H+ <=> 3-Hydroxypimeloyl-[acp] methyl ester + NADP+ (R10120, EC 1.1.1.100). Catalysed by 3-oxoacyl-[acyl-carrier protein] reductase: 114162829, 114179958, 114181982.
(8) 3-Hydroxypimeloyl-[acp] methyl ester => Enoylpimeloyl-[acp] methyl ester. 3-Hydroxypimeloyl-[acp] methyl ester <=> Enoylpimeloyl-[acp] methyl ester + H2O (R10121, EC 4.2.1.59). Catalysed by 3-hydroxyacyl-[acyl-carrier-protein] dehydratase: 114176047, 114187662.
(9) Enoylpimeloyl-[acp] methyl ester => Pimeloyl-[acyl-carrier protein] methyl ester. Enoylpimeloyl-[acp] methyl ester + NADPH + H+ <=> Pimeloyl-[acyl-carrier protein] methyl ester + NADP+ (R10122, EC 1.3.1.10). Catalysed by enoyl-[acyl-carrier protein] reductase I: MOD1.
(10) Pimeloyl-[acyl-carrier protein] methyl ester => Pimeloyl-[acyl-carrier protein]. Reaction R09725. No gene is listed for this step.

[Heme biosynthesis, bacteria, glutamyl-tRNA => coproporphyrin III => heme (module M00926, partly present)]
(1) L-Glutamyl-tRNA(Glu) => (S)-4-Amino-5-oxopentanoate. Reaction R04109 (114163844, 114179664, 114193186), as in step 2 of module M00121.
(2) (S)-4-Amino-5-oxopentanoate => 5-Aminolevulinate. Reaction R02272 (114163081), as in step 3 of module M00121.
(3) 5-Aminolevulinate => Porphobilinogen. Reaction R00036 (114163353), as in step 4 of module M00121.
(4) Porphobilinogen => Hydroxymethylbilane. Reaction R00084 (114168924, 114174697), as in step 5 of module M00121.
(5) Hydroxymethylbilane => Uroporphyrinogen III. Reaction R03165 (HEMD), as in step 6 of module M00121.
(6) Uroporphyrinogen III => Coproporphyrinogen III. Reaction R03197 (HEME2, HEME1), as in step 7 of module M00121.
(7) Coproporphyrinogen III => Coproporphyrin III. Coproporphyrinogen III + 3 Oxygen <=> Coproporphyrin III + 3 Hydrogen peroxide (R04178, EC 1.3.3.15). Catalysed by protoporphyrinogen/coproporphyrinogen III oxidase: 114192442, HEMG2.
(8) Coproporphyrin III => Fe-coproporphyrin III. Fe-coproporphyrin III + 2 H+ <=> Coproporphyrin III + Fe2+ (R11329, EC 4.99.1.9). Catalysed by protoporphyrin/coproporphyrin ferrochelatase: 114175726, FC1, 114195860.
(9) Fe-coproporphyrin III => Heme. Reaction R11522. No gene is listed for this step.

[Siroheme biosynthesis, glutamyl-tRNA => siroheme (module M00846, partly present)]
(1) L-Glutamyl-tRNA(Glu) => (S)-4-Amino-5-oxopentanoate. Reaction R04109 (114163844, 114179664, 114193186), as in step 2 of module M00121.
(2) (S)-4-Amino-5-oxopentanoate => 5-Aminolevulinate. Reaction R02272 (114163081), as in step 3 of module M00121.
(3) 5-Aminolevulinate => Porphobilinogen. Reaction R00036 (114163353), as in step 4 of module M00121.
(4) Porphobilinogen => Hydroxymethylbilane. Reaction R00084 (114168924, 114174697), as in step 5 of module M00121.
(5) Hydroxymethylbilane => Uroporphyrinogen III. Reaction R03165 (HEMD), as in step 6 of module M00121.
(6) Uroporphyrinogen III => Precorrin 2. 2 S-Adenosyl-L-methionine + Uroporphyrinogen III <=> 2 S-Adenosyl-L-homocysteine + Precorrin 2 (R03194, EC 2.1.1.107). Catalysed by uroporphyrin-III C-methyltransferase: UPM1 (114192978).
(7) Precorrin 2 => Sirohydrochlorin. Reaction R03947. No gene is listed for this step.
(8) Sirohydrochlorin => Siroheme. Siroheme + 2 H+ <=> Fe2+ + Sirohydrochlorin (R02864, EC 4.99.1.4). Catalysed by sirohydrochlorin ferrochelatase: SIRB (114182686).

[Ubiquinone biosynthesis, eukaryotes, 4-hydroxybenzoate + polyprenyl-PP => ubiquinone (module M00128, partly present)]
(1) 4-Hydroxybenzoate + all-trans-Polyprenyl diphosphate => 4-Hydroxy-3-polyprenylbenzoate. all-trans-Polyprenyl diphosphate + 4-Hydroxybenzoate <=> 4-Hydroxy-3-polyprenylbenzoate + Diphosphate (R05000, EC 2.5.1.39). Catalysed by 4-hydroxybenzoate polyprenyltransferase: PPT1 (114183419).
(2) 4-Hydroxy-3-polyprenylbenzoate => 3,4-Dihydroxy-5-polyprenylbenzoate. 4-Hydroxy-3-polyprenylbenzoate + 2 Reduced [2Fe-2S] ferredoxin + Oxygen + 2 H+ <=> 3,4-Dihydroxy-5-polyprenylbenzoate + 2 Oxidized [2Fe-2S] ferredoxin + H2O (R08770, EC 1.14.15.45). Catalysed by 4-hydroxy-3-polyprenylbenzoate 5-hydroxylase / 2-methoxy-6-polyprenylphenol 4-hydroxylase: 114183228, 114183266, 114184555, 114192363, 114194903.
(3) 3,4-Dihydroxy-5-polyprenylbenzoate => 3-Methoxy-4-hydroxy-5-polyprenylbenzoate. 3,4-Dihydroxy-5-polyprenylbenzoate + S-Adenosyl-L-methionine <=> 3-Methoxy-4-hydroxy-5-polyprenylbenzoate + S-Adenosyl-L-homocysteine (R08771, EC 2.1.1.114). Catalysed by polyprenyldihydroxybenzoate methyltransferase / 3-demethylubiquinol 3-O-methyltransferase: COQ3 (114195553).
(4) 3-Methoxy-4-hydroxy-5-polyprenylbenzoate => 2-Polyprenyl-6-methoxyphenol. 3-Methoxy-4-hydroxy-5-polyprenylbenzoate <=> 2-Polyprenyl-6-methoxyphenol + CO2 (R08772, EC 4.1.1.130). Catalysed by 4-hydroxy-3-methoxy-5-polyprenylbenzoate decarboxylase: 114165688.
(5) 2-Polyprenyl-6-methoxyphenol => 2-Methoxy-6-all-trans-polyprenyl-1,4-benzoquinol. 2-Polyprenyl-6-methoxyphenol + 2 Reduced [2Fe-2S] ferredoxin + Oxygen + 2 H+ <=> 2-Methoxy-6-all-trans-polyprenyl-1,4-benzoquinol + 2 Oxidized [2Fe-2S] ferredoxin + H2O (R13426, EC 1.14.15.46). Catalysed by 4-hydroxy-3-polyprenylbenzoate 5-hydroxylase / 2-methoxy-6-polyprenylphenol 4-hydroxylase: 114183228, 114183266, 114184555, 114192363, 114194903.
(6) 2-Methoxy-6-all-trans-polyprenyl-1,4-benzoquinol => 5-Methoxy-2-methyl-3-(all-trans-polyprenyl)benzene-1,4-diol. S-Adenosyl-L-methionine + 2-Methoxy-6-all-trans-polyprenyl-1,4-benzoquinol <=> S-Adenosyl-L-homocysteine + 5-Methoxy-2-methyl-3-(all-trans-polyprenyl)benzene-1,4-diol (R09737, EC 2.1.1.201). Catalysed by 2-methoxy-6-polyprenyl-1,4-benzoquinol methylase: 114166136.
(7) 5-Methoxy-2-methyl-3-(all-trans-polyprenyl)benzene-1,4-diol => 2-Polyprenyl-3-methyl-6-methoxy-1,4-benzoquinone. Reaction R13456. No gene is listed for this step.
(8) 2-Polyprenyl-3-methyl-6-methoxy-1,4-benzoquinone => 2-Polyprenyl-3-methyl-5-hydroxy-6-methoxy-1,4-benzoquinone. Reaction R13408. No gene is listed for this step.
(9) 2-Polyprenyl-3-methyl-5-hydroxy-6-methoxy-1,4-benzoquinone => Ubiquinone. 2-Polyprenyl-3-methyl-5-hydroxy-6-methoxy-1,4-benzoquinone + S-Adenosyl-L-methionine <=> Ubiquinone + S-Adenosyl-L-homocysteine (R08781, EC 2.1.1.64). Catalysed by polyprenyldihydroxybenzoate methyltransferase / 3-demethylubiquinol 3-O-methyltransferase: COQ3.

[Ascorbate biosynthesis, animals, glucose-1P => ascorbate (module M00129, partly present)]
(1) D-Glucose 1-phosphate => UDP-glucose. UTP + D-Glucose 1-phosphate <=> Diphosphate + UDP-glucose (R00289, EC 2.7.7.9). Catalysed by UTP--glucose-1-phosphate uridylyltransferase: 114164344, 114194649.
(2) UDP-glucose => UDP-glucuronate. UDP-glucose + H2O + 2 NAD+ <=> UDP-glucuronate + 2 NADH + 2 H+ (R00286, EC 1.1.1.22). Catalysed by UDPglucose 6-dehydrogenase: UGD1 (114173343), 114176894, 114177512, 114181889, 114183728.
(3) UDP-glucuronate => beta-D-Glucuronoside. Reaction R01383. No gene is listed for this step.
(4) beta-D-Glucuronoside => D-Glucuronate. Reaction R01478. No gene is listed for this step.
(5) D-Glucuronate => L-Gulonate. L-Gulonate + NADP+ <=> D-Glucuronate + NADPH + H+ (R01481, EC 1.1.1.2). Catalysed by alcohol dehydrogenase (NADP+): 114165104, 114165875, 114166175, 114167114, 114167207, 114167461, 114167471, 114183291, 114185422.
(6) L-Gulonate => L-Gulono-1,4-lactone. Reaction R02933. No gene is listed for this step.
(7) L-Gulono-1,4-lactone => Ascorbate. L-Gulono-1,4-lactone + Oxygen <=> L-xylo-Hexulonolactone + Hydrogen peroxide (R03184, EC 1.1.3.8). Catalysed by L-gulonolactone oxidase: 114164180, 114164578, 114166177, GULLO3 (114193442). Then: Ascorbate <=> L-xylo-Hexulonolactone (R00647). Non-enzymatic. Alternatively: L-Gulono-1,4-lactone + Oxygen <=> Ascorbate + Hydrogen peroxide (R10053, EC 1.1.3.8). Catalysed by L-gulonolactone oxidase: 114164180, 114164578, 114166177, GULLO3.

[Pantothenate biosynthesis, valine/L-aspartate => pantothenate (module M00119, partly present)]
(1) L-Valine <=> 3-Methyl-2-oxobutanoic acid. L-Valine + 2-Oxoglutarate <=> 3-Methyl-2-oxobutanoic acid + L-Glutamate (R01214, EC 2.6.1.42). Catalysed by branched-chain amino acid aminotransferase: 114164385, ATBCAT-5 (114174185), 114178551, 114179512, 114179851.
(2) 3-Methyl-2-oxobutanoic acid => 2-Dehydropantoate. 5,10-Methylenetetrahydrofolate + 3-Methyl-2-oxobutanoic acid + H2O <=> Tetrahydrofolate + 2-Dehydropantoate (R01226, EC 2.1.2.11). Catalysed by 3-methyl-2-oxobutanoate hydroxymethyltransferase: 114166123.
(3) 2-Dehydropantoate => (R)-Pantoate. Reaction R02472. No gene is listed for this step.
(4) New starting compound: L-Aspartate => beta-Alanine. Reaction R00489. No gene is listed for this step.
(5) (R)-Pantoate + beta-Alanine => Pantothenate. ATP + (R)-Pantoate + beta-Alanine <=> AMP + Diphosphate + Pantothenate (R02473, EC 6.3.2.1). Catalysed by pantoate--beta-alanine ligase: 114183426, 114191758.

[C1-unit interconversion, prokaryotes (module M00140, partly present)]
(1) Tetrahydrofolate => 5,10-Methylenetetrahydrofolate. 5,10-Methylenetetrahydrofolate + Glycine + H2O <=> Tetrahydrofolate + L-Serine (R00945, EC 2.1.2.1). Catalysed by glycine hydroxymethyltransferase: 114163192, 114176110, 114179054, 114179474, 114187847, 114187885, 114194504.
(2) 5,10-Methylenetetrahydrofolate <=> 5,10-Methenyltetrahydrofolate. Reaction R01220. No gene is listed for this step.
(3) 5,10-Methenyltetrahydrofolate <=> 10-Formyltetrahydrofolate. Reaction R01655. No gene is listed for this step.
(4) 10-Formyltetrahydrofolate => Tetrahydrofolate. Tetrahydrofolate + Formate + ATP <=> ADP + Orthophosphate + 10-Formyltetrahydrofolate (R00943, EC 6.3.4.3). Catalysed by formate--tetrahydrofolate ligase: THFS (114191596).

[Further reactions]
  2-Oxo-3-hydroxy-4-phosphobutanoate <=> O-Phospho-4-hydroxy-L-threonine. O-Phospho-4-hydroxy-L-threonine + 2-Oxoglutarate <=> 2-Oxo-3-hydroxy-4-phosphobutanoate + L-Glutamate (R05085, EC 2.6.1.52). Catalysed by phosphoserine aminotransferase: 114173808, 114175766, 114191398.
  Pyridoxine phosphate => Pyridoxal phosphate. Pyridoxine phosphate + Oxygen <=> Hydrogen peroxide + Pyridoxal phosphate (R00278, EC 1.4.3.5). Catalysed by pyridoxamine 5'-phosphate oxidase: 114166075.
  L-Glutamine => Carbamoyl phosphate. 2 ATP + L-Glutamine + HCO3- + H2O <=> 2 ADP + Orthophosphate + L-Glutamate + Carbamoyl phosphate (R00575, EC 6.3.5.5). Catalysed by carbamoyl-phosphate synthase large subunit: CARB (114183397); carbamoyl-phosphate synthase small subunit: 114178352, 114188512, 114191400, 114195887.
  Carbamoyl phosphate => N-Carbamoyl-L-aspartate. Carbamoyl phosphate + L-Aspartate <=> Orthophosphate + N-Carbamoyl-L-aspartate (R01397, EC 2.1.3.2). Catalysed by aspartate carbamoyltransferase catalytic subunit: PYRB (114193754).
  N-Carbamoyl-L-aspartate => (S)-Dihydroorotate. (S)-Dihydroorotate + H2O <=> N-Carbamoyl-L-aspartate (R01993, EC 3.5.2.3). Catalysed by dihydroorotase: PYR4 (114170373).
  (S)-Dihydroorotate => Orotate. (S)-Dihydroorotate + Quinone <=> Orotate + Hydroquinone (R01868, EC 1.3.5.2). Catalysed by dihydroorotate dehydrogenase: PYRD (114189537).
  Orotate + 5-Phospho-alpha-D-ribose 1-diphosphate => Orotidine 5'-phosphate. Orotidine 5'-phosphate + Diphosphate <=> Orotate + 5-Phospho-alpha-D-ribose 1-diphosphate (R01870, EC 2.4.2.10). Catalysed by uridine monophosphate synthetase: 114168761, 114192832.
  Orotidine 5'-phosphate => UMP. Orotidine 5'-phosphate <=> UMP + CO2 (R00965, EC 4.1.1.23). Catalysed by uridine monophosphate synthetase: 114168761, 114192832.
  3-Aminopropanal => beta-Alanine. 3-Aminopropanal + NAD+ + H2O <=> beta-Alanine + NADH + H+ (R00904, EC 1.2.1.3). Catalysed by aldehyde dehydrogenase (NAD+): 114162343, 114168619, 114173144, ALDH3F1 (114177158), 114178474, 114179110, 114179122, 114181107, 114184247, ALDH3H1 (114194483).
  8-Amino-7-(carboxyamino)nonanoate => Dethiobiotin. 8-Amino-7-(carboxyamino)nonanoate + ATP <=> Dethiobiotin + ADP + Orthophosphate (R12934, EC 6.3.3.3). Catalysed by bifunctional dethiobiotin synthetase / spermidine---8-amino-7-oxononanoate transaminase: BIO1.
  D-Ribose 5-phosphate + D-Glyceraldehyde 3-phosphate + L-Glutamine => Pyridoxal phosphate. D-Ribose 5-phosphate + D-Glyceraldehyde 3-phosphate + L-Glutamine <=> Pyridoxal phosphate + L-Glutamate + 3 H2O + Orthophosphate (R10089, EC 4.3.3.6). Catalysed by pyridoxal 5'-phosphate synthase pdxS subunit: 114188650; pyridoxal 5'-phosphate synthase pdxT subunit: PDX2 (114165748).
  Chorismate => 4-Amino-4-deoxychorismate. Chorismate + L-Glutamine <=> 4-Amino-4-deoxychorismate + L-Glutamate (R01716, EC 2.6.1.85). Catalysed by para-aminobenzoate synthetase: 114192115, 114192116.
  4-Amino-4-deoxychorismate => 4-Aminobenzoate. 4-Amino-4-deoxychorismate <=> 4-Aminobenzoate + Pyruvate (R05553, EC 4.1.3.38). Catalysed by 4-amino-4-deoxychorismate lyase: 114185727, ADCL (114194616).
  Phylloquinone => Phylloquinol. Phylloquinone + NADH + H+ <=> Phylloquinol + NAD+ (R03816, EC 1.6.5.2). Catalysed by NAD(P)H dehydrogenase (quinone): 114168298, 114169829, 114170012, 114178973, 114185669, 114188841, 114189080, 114193396.
  Heme => Heme O. Heme + H2O + trans,trans-Farnesyl diphosphate <=> Heme O + Diphosphate (R07411, EC 2.5.1.141). Catalysed by heme o synthase: COX10 (114192615).
  Heme O => Heme A. Heme O + H2O + 2 Acceptor <=> Heme A + 2 Reduced acceptor (R07412, EC 1.17.99.9). Catalysed by heme a synthase: COX15 (114193490).
  GTP => 7,8-Dihydroneopterin 3'-triphosphate. GTP + H2O <=> 7,8-Dihydroneopterin 3'-triphosphate + Formate (R00424, EC 3.5.4.16). Catalysed by GTP cyclohydrolase IA: 114165050, 114165145, 114165147, 114167249, 114167586, 114167592, 114167680, 114172030, 114172032, 114172487, 114172489, 114185321.
  4-Methyl-5-(2-phosphooxyethyl)thiazole + 4-Amino-5-hydroxymethyl-2-methylpyrimidine diphosphate => Thiamin monophosphate. 4-Amino-5-hydroxymethyl-2-methylpyrimidine diphosphate + 4-Methyl-5-(2-phosphooxyethyl)thiazole <=> Diphosphate + Thiamin monophosphate (R03223, EC 2.5.1.3). Catalysed by hydroxymethylpyrimidine kinase / phosphomethylpyrimidine kinase / thiamine-phosphate diphosphorylase: TH1.
  Menaquinone => Menaquinol. Menaquinone + H+ + NADH <=> Menaquinol + NAD+ (R02964, EC 1.6.5.2). Catalysed by NAD(P)H dehydrogenase (quinone): 114168298, 114169829, 114170012, 114178973, 114185669, 114188841, 114189080, 114193396.
  NAD+ => NADP+. ATP + NAD+ <=> ADP + NADP+ (R00104, EC 2.7.1.23). Catalysed by NAD+ kinase: NADK2 (114163925), NADK1 (114169695), NADK3 (114183683), 114195207.
  Dihydrofolate <=> Folate. Dihydrofolate + NAD+ <=> Folate + NADH + H+ (R02235, EC 1.5.1.3). Catalysed by dihydrofolate reductase / thymidylate synthase: 114163394, 114168580.
  Folate => Tetrahydrofolate. Tetrahydrofolate + 2 NAD+ <=> Folate + 2 NADH + 2 H+ (R00937, EC 1.5.1.3). Catalysed by dihydrofolate reductase / thymidylate synthase: 114163394, 114168580.
  Tetrahydrofolate <=> THF-L-glutamate. ATP + Tetrahydrofolate + L-Glutamate <=> ADP + Orthophosphate + THF-L-glutamate (R00942, EC 6.3.2.17). Catalysed by folylpolyglutamate synthase: DFC, DFB.
  Folate => Tetrahydrofolate. Tetrahydrofolate + 2 NADP+ <=> Folate + 2 NADPH + 2 H+ (R00940, EC 1.5.1.3). Catalysed by dihydrofolate reductase / thymidylate synthase: 114163394, 114168580.
  Dihydrofolate <=> Folate. Dihydrofolate + NADP+ <=> Folate + NADPH + H+ (R02236, EC 1.5.1.3). Catalysed by dihydrofolate reductase / thymidylate synthase: 114163394, 114168580.
  UDP-glucuronate <=> UDP-D-galacturonate (R01385, EC 5.1.3.6). Catalysed by UDP-glucuronate 4-epimerase: 114167147, GAE5 (114175744), GAE1 (114177908), GAE6 (114183646).
  4-Amino-5-hydroxymethyl-2-methylpyrimidine => 4-Amino-2-methyl-5-(phosphooxymethyl)pyrimidine. ATP + 4-Amino-5-hydroxymethyl-2-methylpyrimidine <=> ADP + 4-Amino-2-methyl-5-(phosphooxymethyl)pyrimidine (R03471, EC 2.7.1.49). Catalysed by hydroxymethylpyrimidine kinase / phosphomethylpyrimidine kinase / thiamine-phosphate diphosphorylase: TH1.
  5-(2-Hydroxyethyl)-4-methylthiazole => 4-Methyl-5-(2-phosphooxyethyl)thiazole. ATP + 5-(2-Hydroxyethyl)-4-methylthiazole <=> ADP + 4-Methyl-5-(2-phosphooxyethyl)thiazole (R04448, EC 2.7.1.50). Catalysed by hydroxyethylthiazole kinase: 114189877.
  Enzyme N6-(dihydrolipoyl)lysine <=> Enzyme N6-(lipoyl)lysine. Enzyme N6-(dihydrolipoyl)lysine + NAD+ <=> Enzyme N6-(lipoyl)lysine + NADH + H+ (R07618, EC 1.8.1.4). Catalysed by dihydrolipoyl dehydrogenase: 114175599, FLBR (114177839), 114195929.
  Pyridoxal <=> Pyridoxal phosphate. Pyridoxal phosphate + H2O <=> Pyridoxal + Orthophosphate (R00173, EC 3.1.3.74). Catalysed by pyridoxal phosphate phosphatase PHOSPHO2: 114166149, 114166150, 114166151, 114177073, 114183043, 114185818.
  Pyridoxal <=> Pyridoxal phosphate. ATP + Pyridoxal <=> ADP + Pyridoxal phosphate (R00174, EC 2.7.1.35). Catalysed by pyridoxine kinase: SOS4 (114175096).
  L-Methionine => S-Adenosyl-L-methionine. Orthophosphate + Diphosphate + S-Adenosyl-L-methionine <=> ATP + L-Methionine + H2O (R00177, EC 2.5.1.6). Catalysed by S-adenosylmethionine synthetase: 114163714, 114175732, 114176042, 114177421, 114179098, 114179423, MAT3 (114190263), 114192149, 114192426.
  Nicotinate => Nicotinate D-ribonucleotide. Nicotinate D-ribonucleotide + Diphosphate + ADP + Orthophosphate <=> Nicotinate + 5-Phospho-alpha-D-ribose 1-diphosphate + ATP + H2O + H+ (R01724, EC 6.3.4.21). Catalysed by nicotinate phosphoribosyltransferase: 114172459, 114178569.
  Pyridoxine <=> Pyridoxine phosphate. ATP + Pyridoxine <=> ADP + Pyridoxine phosphate (R01909, EC 2.7.1.35). Catalysed by pyridoxine kinase: SOS4.
  Pyridoxine <=> Pyridoxine phosphate. Pyridoxine + Orthophosphate <=> Pyridoxine phosphate + H2O (R01911, EC 3.1.3.74). Catalysed by pyridoxal phosphate phosphatase PHOSPHO2: 114166149, 114166150, 114166151, 114177073, 114183043, 114185818.
  3-(4-Hydroxyphenyl)pyruvate => Homogentisate. 3-(4-Hydroxyphenyl)pyruvate + Oxygen <=> Homogentisate + CO2 (R02521, EC 1.13.11.27). Catalysed by 4-hydroxyphenylpyruvate dioxygenase: PDS1 (114193230), 114193231.
  L-Cysteine => [Enzyme]-S-sulfanylcysteine. [Enzyme]-cysteine + L-Cysteine <=> [Enzyme]-S-sulfanylcysteine + L-Alanine (R07460, EC 2.8.1.7). Catalysed by cysteine desulfurase: NFS1 (114173479).
  Retinol <=> Retinal. Retinol + NADP+ <=> Retinal + NADPH + H+ (R08379, EC 1.1.1.300). Catalysed by retinol dehydrogenase 12: 114184652.
  THF-polyglutamate <=> THF-polyglutamate. ATP + THF-polyglutamate(n) + L-Glutamate <=> ADP + Orthophosphate + THF-polyglutamate(n+1) (R04241, EC 6.3.2.17). Catalysed by folylpolyglutamate synthase: DFC, DFB.
  THF-polyglutamate => Tetrahydrofolate. THF-polyglutamate + (n-1) H2O <=> Tetrahydrofolate + (n-1) L-Glutamate (R04242, EC 3.4.19.9). Catalysed by gamma-glutamyl hydrolase: 114183153, 114183810.

[Modules complete in this genome]
  Tocopherol/tocotorienol biosynthesis, homogentisate + phytyl/geranylgeranyl-PP => tocopherol/tocotorienol (M00112)
  Riboflavin biosynthesis, plants and bacteria, GTP => riboflavin/FMN/FAD (M00125)
  Tetrahydrofolate biosynthesis, GTP => THF (M00126)
  Adenine ribonucleotide biosynthesis, IMP => ADP,ATP (M00049)
  Pyrimidine ribonucleotide biosynthesis, UMP => UDP/UTP,CDP/CTP (M00052)
  Ascorbate biosynthesis, plants, fructose-6P => ascorbate (M00114)
  NAD biosynthesis, aspartate => quinolinate => NAD (M00115)
  Glutathione biosynthesis, glutamate => glutathione (M00118)
  Coenzyme A biosynthesis, pantothenate => CoA (M00120)
  Heme biosynthesis, plants and bacteria, glutamate => heme (M00121)
  Biotin biosynthesis, pimeloyl-ACP/CoA => biotin (M00123)
  Lipoic acid biosynthesis, plants and bacteria, octanoyl-ACP => dihydrolipoyl-E2/H (M00881)
  Lipoic acid biosynthesis, eukaryotes, octanoyl-ACP => dihydrolipoyl-H (M00882)
  Molybdenum cofactor biosynthesis, GTP => molybdenum cofactor (M00880)
  Phylloquinone biosynthesis, chorismate (+ phytyl-PP) => phylloquinol (M00932)
  Plastoquinone biosynthesis, homogentisate + solanesyl-PP => plastoquinol (M00933)
  Pyridoxal phosphate biosynthesis, R5P + glyceraldehyde-3P + glutamine => pyridoxal-P (M00916)
  Thiamine biosynthesis, plants, AIR (+ NAD+) => TMP/thiamine/TPP (M00897)
